Nicotinate and nicotinamide metabolism in Shigella flexneri serotype 5b (strain 8401)
Subsystem of Path2Models BMID000000140721, a genome-scale metabolic model of Shigella flexneri serotype 5b (strain 8401). It holds 19 reactions and 32 genes.
The model assigns no subsystems; reactions are grouped by the KEGG pathway of their KEGG reaction, so a group may be only a fragment of its pathway. Arrows are two-way because the pipeline did not curate directions.

1. glycerone phosphate:iminosuccinate alkyltransferase (cyclizing) (MNXR55871_i), EC 2.5.1.72
   Iminoaspartate + glycerone phosphate ⇌ 2 H2O + quinolinate(2-) + phosphate  (intracellular)
   Genes: SFV_0590 or MetaCyc_GHZM_589_MONOMER

2. Nicotinate-nucleotide:pyrophosphate phosphoribosyltransferase (carboxylating) (MNXR55770_i), EC 2.4.2.19
   2 H(+) + 5-phosphoribosyl diphosphate + quinolinate(2-) ⇌ diphosphate(3-) + CO(2) + nicotinate beta-D-ribonucleotide  (intracellular)
   Genes: SFV_0100 or MetaCyc_GHZM_99_MONOMER

3. Deamino-NAD+ nucleotidohydrolase (MNXR1659_i), EC 3.6.1.22, 3.6.1.9
   H2O + deamido-NAD(2-) ⇌ 2 H(+) + AMP + nicotinate beta-D-ribonucleotide  (intracellular)
   Genes: SFV_4068

4. Nicotinate D-ribonucleotide phosphohydrolase (MNXR3870_i), EC 3.1.3.5
   nicotinate beta-D-ribonucleotide + H2O ⇌ beta-D-ribosylnicotinate + phosphate  (intracellular)
   Genes: SFV_2358 or SFV_2754 or SFV_4408

5. Nicotinate D-ribonucleoside:orthophosphate ribosyltransferase (MNXR3856_i), EC 2.4.2.1
   H(+) + nicotinate + alpha-D-ribose 1-phosphate(2-) ⇌ beta-D-ribosylnicotinate + phosphate  (intracellular)
   Genes: SFV_4418

6. ATP:nicotinamide-nucleotide adenylyltransferase (MNXR3836_i), EC 2.7.7.1, 2.7.7.18
   H(+) + nicotinate beta-D-ribonucleotide + ATP ⇌ diphosphate(3-) + deamido-NAD(2-)  (intracellular)
   Genes: SFV_0687 or MetaCyc_GHZM_686_MONOMER

7. deamido-NAD+:ammonia ligase (AMP-forming) (MNXR3769_i), EC 6.3.1.5, 6.3.5.1
   H(+) + diphosphate(3-) + AMP + NAD(+) ⇌ NH4(+) + ATP + deamido-NAD(2-)  (intracellular)
   Genes: SFV_1480 or MetaCyc_GHZM_1478_MONOMER

8. Deamido-NAD+:L-glutamine amido-ligase (AMP-forming) (MNXR33034_i), EC 6.3.1.5, 6.3.5.1
   H2O + ATP + deamido-NAD(2-) + L-glutamine zwitterion ⇌ H(+) + diphosphate(3-) + AMP + NAD(+) + L-glutamate  (intracellular)
   Genes: SFV_1480 or MetaCyc_GHZM_1478_MONOMER

9. NAD+ phosphohydrolase (MNXR3745_i), EC 3.6.1.22, 3.6.1.9, 6.5.1.2
   H2O + NAD(+) ⇌ 2 H(+) + AMP + beta-nicotinamide D-ribonucleotide  (intracellular)
   Genes: SFV_4068 or MetaCyc_GHZM_4064_MONOMER

10. ATP:nicotinamide-nucleotide adenylyltransferase (MNXR3827_i), EC 2.7.7.1, 2.7.7.18
   H(+) + ATP + beta-nicotinamide D-ribonucleotide ⇌ diphosphate(3-) + NAD(+)  (intracellular)
   Genes: SFV_0687 or MetaCyc_GHZM_4420_MONOMER

11. ATP:NAD+ 2'-phosphotransferase (MNXR3759_i), EC 2.7.1.23
   H(+) + NADP(+) + ADP ⇌ ATP + NAD(+)  (intracellular)
   Genes: SFV_2856 or SFV_1617 or SFV_1618 or SFV_4035 or MetaCyc_GHZM_2852_MONOMER

12. NADPH:NAD+ oxidoreductase (MNXR3771_i), EC 1.6.1.1, 1.6.1.2
   NADPH + NAD(+) ⇌ NADH(2-) + NADP(+)  (intracellular)
   Genes: SFV_4035 or SFV_1617 or SFV_1618 or SFV_2856 or MetaCyc_GHZM_4031_MONOMER or MetaCyc_GHZM_1614_MONOMER or MetaCyc_GHZM_1615_MONOMER

13. NADP+ 2'-phosphohydrolase (MNXR3767_i), EC 3.1.3.-
   H2O + NADP(+) ⇌ NAD(+) + phosphate  (intracellular)

14. Nicotinate D-ribonucleotide:diphosphate phosphoribosyltransferase (MNXR55749_i), EC 2.4.2.11
   H(+) + nicotinate + 5-phosphoribosyl diphosphate ⇌ diphosphate(3-) + nicotinate beta-D-ribonucleotide  (intracellular)
   Genes: SFV_0933 or MetaCyc_GHZM_932_MONOMER

15. Nicotinamide ribonucleotide phosphohydrolase (MNXR15016_i), EC 3.1.3.5
   H2O + beta-nicotinamide D-ribonucleotide ⇌ beta-nicotinamide D-riboside + phosphate  (intracellular)
   Genes: SFV_2358 or SFV_2754 or SFV_4408 or MetaCyc_GHZM_4404_MONOMER

16. N-Ribosylnicotinamide:orthophosphate ribosyltransferase (MNXR4360_i), EC 2.4.2.1
   H(+) + nicotinamide + alpha-D-ribose 1-phosphate(2-) ⇌ beta-nicotinamide D-riboside + phosphate  (intracellular)
   Genes: SFV_4418

17. ATP:N-ribosylnicotinamide 5'-phosphotransferase (MNXR4644_i), EC 2.7.1.22
   H(+) + beta-nicotinamide D-ribonucleotide + ADP ⇌ beta-nicotinamide D-riboside + ATP  (intracellular)
   Genes: MetaCyc_GHZM_4420_MONOMER

18. Nicotinamide amidohydrolase (MNXR3835_i), EC 3.5.1.19
   H2O + nicotinamide ⇌ NH4(+) + nicotinate  (intracellular)
   Genes: SFV_1449 or MetaCyc_GHZM_699_MONOMER or MetaCyc_GHZM_2891_MONOMER or MetaCyc_GHZM_3078_MONOMER or MetaCyc_GHZM_1447_MONOMER

19. L-aspartate:oxygen oxidoreductase (MNXR55085_i), EC 1.4.3.16
   H(+) + hydrogen peroxide + Iminoaspartate ⇌ dioxygen + L-aspartate(1-)  (intracellular)
   Genes: MetaCyc_GHZM_611_MONOMER

Genes: SFV_4068, SFV_0590, MetaCyc_GHZM_589_MONOMER, SFV_0100, MetaCyc_GHZM_99_MONOMER, SFV_2358, SFV_2754, SFV_4408, SFV_4418, SFV_0687, MetaCyc_GHZM_686_MONOMER, SFV_1480, MetaCyc_GHZM_1478_MONOMER, SFV_0933, MetaCyc_GHZM_932_MONOMER, SFV_1449, MetaCyc_GHZM_699_MONOMER, MetaCyc_GHZM_2891_MONOMER, MetaCyc_GHZM_3078_MONOMER, MetaCyc_GHZM_1447_MONOMER, MetaCyc_GHZM_4064_MONOMER, MetaCyc_GHZM_4420_MONOMER, MetaCyc_GHZM_4404_MONOMER, SFV_2856, SFV_1617, SFV_1618, SFV_4035, MetaCyc_GHZM_2852_MONOMER, MetaCyc_GHZM_4031_MONOMER, MetaCyc_GHZM_1614_MONOMER, MetaCyc_GHZM_1615_MONOMER, MetaCyc_GHZM_611_MONOMER